Pathway: Microbial metabolism in diverse environments - Caldimonas brevitalea (part 2 of 2)
KEGG pathway pbh01120
Organism: Caldimonas brevitalea (Prokaryotes > Bacteria > Betaproteobacteria > Caldimonas)
The steps and any description are KEGG's general ones. This genome's genes are matched to them by orthology.

[Further reactions]
- 2-Oxoglutarate <=> Succinyl-CoA. 2-Oxoglutarate + CoA + NAD+ <=> Succinyl-CoA + CO2 + NADH + H+ (R08549, EC 1.2.1.105). Catalysed by 2-oxoglutarate dehydrogenase E1 component: AAW51_2273, AAW51_4232; dihydrolipoyl dehydrogenase: AAW51_2275, AAW51_3168; 2-oxoglutarate dehydrogenase E2 component (dihydrolipoamide succinyltransferase): AAW51_2274.
- L-Glutamate <=> L-Glutamyl-tRNA(Glu). tRNA(Glu) + L-Glutamate + ATP <=> L-Glutamyl-tRNA(Glu) + Diphosphate + AMP (R05578, EC 6.1.1.17). Catalysed by glutamyl-tRNA synthetase: AAW51_1599.
- L-Glutamyl-tRNA(Glu) <=> (S)-4-Amino-5-oxopentanoate. L-Glutamyl-tRNA(Glu) + NADPH + H+ <=> (S)-4-Amino-5-oxopentanoate + tRNA(Glu) + NADP+ (R04109, EC 1.2.1.70). Catalysed by glutamyl-tRNA reductase: hemA (AAW51_4595).
- (S)-4-Amino-5-oxopentanoate <=> 5-Aminolevulinate. 5-Aminolevulinate <=> (S)-4-Amino-5-oxopentanoate (R02272, EC 5.4.3.8). Catalysed by glutamate-1-semialdehyde 2,1-aminomutase: hemL (AAW51_1071).
- 5-Aminolevulinate <=> Porphobilinogen. 2 5-Aminolevulinate <=> Porphobilinogen + 2 H2O (R00036, EC 4.2.1.24). Catalysed by porphobilinogen synthase: hemB (AAW51_0918).
- Porphobilinogen <=> Hydroxymethylbilane. 4 Porphobilinogen + H2O <=> Hydroxymethylbilane + 4 Ammonia (R00084, EC 2.5.1.61). Catalysed by hydroxymethylbilane synthase: hemC (AAW51_4415).
- Hydroxymethylbilane <=> Uroporphyrinogen III. Hydroxymethylbilane <=> Uroporphyrinogen III + H2O (R03165, EC 4.2.1.75). Catalysed by uroporphyrinogen-III synthase: hemD (AAW51_4414).
- Uroporphyrinogen III <=> Precorrin 2. 2 S-Adenosyl-L-methionine + Uroporphyrinogen III <=> 2 S-Adenosyl-L-homocysteine + Precorrin 2 (R03194, EC 2.1.1.107). Catalysed by uroporphyrin-III C-methyltransferase: AAW51_2027, cobA (AAW51_3257); uroporphyrin-III C-methyltransferase: hemX (AAW51_4413).
- Isocitrate <=> Glyoxylate. Isocitrate <=> Succinate + Glyoxylate (R00479, EC 4.1.3.1). Catalysed by isocitrate/methylisocitrate lyase: AAW51_2980.
- 3-Phospho-D-glycerate <=> 3-Phosphonooxypyruvate. 3-Phospho-D-glycerate + NAD+ <=> 3-Phosphonooxypyruvate + NADH + H+ (R01513, EC 1.1.1.95). Catalysed by D-3-phosphoglycerate dehydrogenase / 2-oxoglutarate reductase: serA (AAW51_0294), serA (AAW51_2891).
- Glycerone phosphate <=> Methylglyoxal. Glycerone phosphate <=> Methylglyoxal + Orthophosphate (R01016, EC 4.2.3.3). Catalysed by methylglyoxal synthase: mgsA (AAW51_4914).
- D-Ribose 5-phosphate <=> 5-Phospho-alpha-D-ribose 1-diphosphate. ATP + D-Ribose 5-phosphate <=> AMP + 5-Phospho-alpha-D-ribose 1-diphosphate (R01049, EC 2.7.6.1). Catalysed by ribose-phosphate pyrophosphokinase: AAW51_1034.
- D-Lysine <=> 6-Amino-2-oxohexanoate. D-Lysine + 2-Oxo acid <=> 6-Amino-2-oxohexanoate + D-Amino acid (R02851, EC 2.6.1.21). Catalysed by D-alanine transaminase: dat (AAW51_0912).
- L-Serine <=> O-Acetyl-L-serine. L-Serine + Acetyl-CoA <=> O-Acetyl-L-serine + CoA (R00586, EC 2.3.1.30). Catalysed by serine O-acetyltransferase: cysE (AAW51_3206), cysE (AAW51_3273), AAW51_4226.
- Hydrogen sulfide + O-Acetyl-L-serine <=> Acetate + L-Cysteine. O-Acetyl-L-serine + Hydrogen sulfide <=> L-Cysteine + Acetate (R00897, EC 2.5.1.47). Catalysed by cysteine synthase: cysK (AAW51_1782), cysK (AAW51_2782).
- L-Serine <=> 5,10-Methylenetetrahydromethanopterin. L-Serine + 5,6,7,8-Tetrahydromethanopterin <=> 5,10-Methylenetetrahydromethanopterin + Glycine + H2O (R09099, EC 2.1.2.1). Catalysed by glycine hydroxymethyltransferase: glyA.
- 2-Phospho-D-glycerate <=> 3-Phospho-D-glycerate (R01518, EC 5.4.2.11). Catalysed by 2,3-bisphosphoglycerate-dependent phosphoglycerate mutase: AAW51_1087; 2,3-bisphosphoglycerate-dependent phosphoglycerate mutase: AAW51_0726, gpmB (AAW51_4763).
- alpha-D-Glucose 6-phosphate <=> beta-D-Fructose 6-phosphate (R02740, EC 5.3.1.9). Catalysed by glucose-6-phosphate isomerase: AAW51_0975.
- Homogentisate <=> 4-Maleylacetoacetate. Homogentisate + Oxygen <=> 4-Maleylacetoacetate (R02519, EC 1.13.11.5). Catalysed by homogentisate 1,2-dioxygenase: AAW51_1007.
- 4-Maleylacetoacetate <=> 4-Fumarylacetoacetate (R03181, EC 5.2.1.2). Catalysed by maleylacetoacetate isomerase: nagL (AAW51_2907).
- 2,5-Dihydroxybenzoate <=> Maleylpyruvate. 2,5-Dihydroxybenzoate + Oxygen <=> Maleylpyruvate (R02656, EC 1.13.11.4). Catalysed by gentisate 1,2-dioxygenase: AAW51_2009.
- 3-Fumarylpyruvate <=> Fumarate + Pyruvate. 3-Fumarylpyruvate + H2O <=> Fumarate + Pyruvate (R01085, EC 3.7.1.20). Catalysed by fumarylpyruvate hydrolase: nagK (AAW51_2909).
- 4-Hydroxybenzoate <=> Phenol. 4-Hydroxybenzoate <=> Phenol + CO2 (R01238, EC 4.1.1.61). Catalysed by flavin prenyltransferase: ubiX (AAW51_4600).
- 4-Hydroxybenzoate <=> 4-Hydroxybenzoyl-CoA. ATP + 4-Hydroxybenzoate + CoA <=> AMP + Diphosphate + 4-Hydroxybenzoyl-CoA (R01300, EC 6.2.1.27). Catalysed by 4-hydroxybenzoate-CoA ligase: badA (AAW51_0206).
- 4-Hydroxybenzoate <=> 4-Hydroxybenzoyl-CoA. 4-Hydroxybenzoyl-CoA + H2O <=> 4-Hydroxybenzoate + CoA (R01301, EC 3.1.2.23). Catalysed by 4-hydroxybenzoyl-CoA thioesterase: AAW51_1944.
- Benzoate <=> Benzoyl-CoA. ATP + Benzoate + CoA <=> AMP + Diphosphate + Benzoyl-CoA (R01422, EC 6.2.1.25). Catalysed by 4-hydroxybenzoate-CoA ligase: badA.
- 3-Hydroxybenzoate <=> 2,5-Dihydroxybenzoate. 3-Hydroxybenzoate + Oxygen + NADH + H+ <=> 2,5-Dihydroxybenzoate + NAD+ + H2O (R02589, EC 1.14.13.24). Catalysed by 3-hydroxybenzoate 6-monooxygenase: AAW51_2010.
- S-(Hydroxymethyl)glutathione <=> S-Formylglutathione. S-(Hydroxymethyl)glutathione + NAD+ <=> S-Formylglutathione + NADH + H+ (R06983, EC 1.1.1.284). Catalysed by S-(hydroxymethyl)glutathione dehydrogenase / alcohol dehydrogenase: frmA (AAW51_2650).
- S-Formylglutathione <=> Formate. S-Formylglutathione + H2O <=> Formate + Glutathione (R00527, EC 3.1.2.12). Catalysed by S-formylglutathione hydrolase: frmB (AAW51_2649).
- D-Gluconic acid <=> 6-Phospho-D-gluconate. ATP + D-Gluconic acid <=> ADP + 6-Phospho-D-gluconate (R01737, EC 2.7.1.12). Catalysed by gluconokinase: AAW51_1475.
- D-Gluconic acid <=> 2-Keto-D-gluconic acid. D-Gluconic acid + NADP+ <=> 2-Keto-D-gluconic acid + NADPH + H+ (R01739, EC 1.1.1.215). Catalysed by glyoxylate/hydroxypyruvate/2-ketogluconate reductase: AAW51_2041.
- L-Aspartate 4-semialdehyde <=> (2S,4S)-4-Hydroxy-2,3,4,5-tetrahydrodipicolinate. L-Aspartate 4-semialdehyde + Pyruvate <=> (2S,4S)-4-Hydroxy-2,3,4,5-tetrahydrodipicolinate + H2O (R10147, EC 4.3.3.7). Catalysed by 4-hydroxy-tetrahydrodipicolinate synthase: dapA (AAW51_1694).
- Pimeloyl-CoA <=> 6-Carboxyhex-2-enoyl-CoA. Pimeloyl-CoA + NAD+ <=> 6-Carboxyhex-2-enoyl-CoA + NADH + H+ (R05311, EC 1.3.1.62). Catalysed by pimeloyl-CoA dehydrogenase large subunit: AAW51_3862; pimeloyl-CoA dehydrogenase small subunit: AAW51_3863.
- 3-Hydroxypimeloyl-CoA <=> 3-Oxopimeloyl-CoA. 3-Hydroxypimeloyl-CoA + NAD+ <=> 3-Oxopimeloyl-CoA + NADH + H+ (R05305, EC 1.1.1.35). Catalysed by 3-hydroxyacyl-CoA dehydrogenase: fadN.
- 3-Oxopimeloyl-CoA <=> Glutaryl-CoA. 3-Oxopimeloyl-CoA + CoA <=> Glutaryl-CoA + Acetyl-CoA (R05586, EC 2.3.1.16). Catalysed by acetyl-CoA acyltransferase: AAW51_2607, fadA.
- Xanthine <=> Urate. Xanthine + NAD+ + H2O <=> Urate + NADH + H+ (R02103, EC 1.17.1.4). Catalysed by xanthine dehydrogenase YagR molybdenum-binding subunit: yagR (AAW51_5104), yagR (AAW51_5200); xanthine dehydrogenase YagS FAD-binding subunit: yagS (AAW51_5105), yagS (AAW51_5199); xanthine dehydrogenase small subunit: xdhA (AAW51_1339); xanthine dehydrogenase large subunit: xdhB (AAW51_1338); xanthine dehydrogenase YagT iron-sulfur-binding subunit: AAW51_5106, yagT (AAW51_5198).
- 5-Hydroxyisourate <=> 5-Hydroxy-2-oxo-4-ureido-2,5-dihydro-1H-imidazole-5-carboxylate. 5-Hydroxyisourate + H2O <=> 5-Hydroxy-2-oxo-4-ureido-2,5-dihydro-1H-imidazole-5-carboxylate (R06601, EC 3.5.2.17). Catalysed by 5-hydroxyisourate hydrolase: uraH (AAW51_4418).
- (S)-Allantoin <=> Allantoate. (S)-Allantoin + H2O <=> Allantoate (R02425, EC 3.5.2.5). Catalysed by allantoinase: AAW51_4420.
- Urea <=> HCO3- + Ammonia. Urea + 2 H2O <=> HCO3- + 2 Ammonia (R13420, EC 3.5.1.5). Catalysed by urease subunit alpha: ureC (AAW51_4444); urease subunit beta: ureB (AAW51_4443); urease subunit gamma: ureA (AAW51_4441).
- Ammonia <=> L-Glutamine. ATP + L-Glutamate + Ammonia <=> ADP + Orthophosphate + L-Glutamine (R00253, EC 6.3.1.2). Catalysed by glutamine synthetase: glnA (AAW51_2985).
- O-Succinyl-L-homoserine + Hydrogen sulfide <=> L-Homocysteine + Succinate (R01288, EC 2.5.1.-). Catalysed by O-succinylhomoserine sulfhydrylase: metZ (AAW51_1598).
- Anthranilate <=> Anthraniloyl-CoA. ATP + Anthranilate + CoA <=> AMP + Diphosphate + Anthraniloyl-CoA (R00982, EC 6.2.1.32). Catalysed by 2-aminobenzoate-CoA ligase: abmG (AAW51_4170).
- Thiosulfate <=> Sulfite. Thiosulfate + Cyanide ion <=> Sulfite + Thiocyanate (R01931, EC 2.8.1.1). Catalysed by thiosulfate/3-mercaptopyruvate sulfurtransferase: AAW51_1416.
- D-Glucose 1-phosphate <=> UDP-glucose. UTP + D-Glucose 1-phosphate <=> Diphosphate + UDP-glucose (R00289, EC 2.7.7.9). Catalysed by UTP--glucose-1-phosphate uridylyltransferase: AAW51_3842, AAW51_3870.
- UDP-glucose <=> UDP-glucuronate. UDP-glucose + H2O + 2 NAD+ <=> UDP-glucuronate + 2 NADH + 2 H+ (R00286, EC 1.1.1.22). Catalysed by UDPglucose 6-dehydrogenase: AAW51_1238.
- O-Phospho-L-serine <=> L-Serine. O-Phospho-L-serine + H2O <=> L-Serine + Orthophosphate (R00582, EC 3.1.3.3). Catalysed by phosphoserine phosphatase: serB (AAW51_2424).
- (R)-Lactate <=> Pyruvate. (R)-Lactate + NAD+ <=> Pyruvate + NADH + H+ (R00704, EC 1.1.1.28). Catalysed by D-lactate dehydrogenase: ldhA (AAW51_5138).
- Ethanol <=> Acetaldehyde. Ethanol + NAD+ <=> Acetaldehyde + NADH + H+ (R00754, EC 1.1.1.1). Catalysed by S-(hydroxymethyl)glutathione dehydrogenase / alcohol dehydrogenase: frmA.
- D-Fructose 1-phosphate <=> Glycerone phosphate. D-Fructose 1-phosphate <=> Glycerone phosphate + D-Glyceraldehyde (R02568, EC 4.1.2.13). Catalysed by fructose-bisphosphate aldolase, class II: AAW51_0932; fructose-bisphosphate aldolase, class I: AAW51_0205.
- alpha-D-Glucose <=> beta-D-Glucose (R01602, EC 5.1.3.3). Catalysed by aldose 1-epimerase: AAW51_5024.
- beta-D-Glucose <=> D-Glucono-1,5-lactone. beta-D-Glucose + NAD+ <=> D-Glucono-1,5-lactone + NADH + H+ (R01520, EC 1.1.1.47). Catalysed by glucose 1-dehydrogenase: gdh (AAW51_3072).
- D-Glucono-1,5-lactone <=> D-Gluconic acid. D-Glucono-1,5-lactone + H2O <=> D-Gluconic acid (R01519, EC 3.1.1.17). Catalysed by gluconolactonase: AAW51_3073.
- beta-D-Glucose <=> D-Glucono-1,5-lactone. beta-D-Glucose + NADP+ <=> D-Glucono-1,5-lactone + NADPH + H+ (R01521, EC 1.1.1.47). Catalysed by glucose 1-dehydrogenase: gdh.
- beta-D-Glucose <=> beta-D-Glucose 6-phosphate. ATP + beta-D-Glucose <=> ADP + beta-D-Glucose 6-phosphate (R01600, EC 2.7.1.2). Catalysed by glucokinase: glk (AAW51_0185), glk (AAW51_3014), glk (AAW51_3022).
- alpha-D-Glucose <=> alpha-D-Glucose 6-phosphate. ATP + alpha-D-Glucose <=> ADP + alpha-D-Glucose 6-phosphate (R01786, EC 2.7.1.2). Catalysed by glucokinase: glk.
- Butanoyl-CoA <=> Crotonoyl-CoA. Butanoyl-CoA + FAD <=> FADH2 + Crotonoyl-CoA (R01175, EC 1.3.8.1). Catalysed by butyryl-CoA dehydrogenase: AAW51_4696.
- Benzoyl phosphate <=> Benzoate. Benzoyl phosphate + H2O <=> Benzoate + Orthophosphate (R01421, EC 3.6.1.7). Catalysed by acylphosphatase: acyP (AAW51_5447).
- Pyridoxamine <=> Pyridoxal. Pyridoxamine + H2O + Oxygen <=> Pyridoxal + Ammonia + Hydrogen peroxide (R01710, EC 1.4.3.5). Catalysed by pyridoxamine 5'-phosphate oxidase: pdxH (AAW51_1459), AAW51_4494.
- Pyridoxine <=> Pyridoxal. Pyridoxine + Oxygen <=> Pyridoxal + Hydrogen peroxide (R01711, EC 1.4.3.5). Catalysed by pyridoxamine 5'-phosphate oxidase: pdxH, AAW51_4494.
- L-Homoserine <=> O-Phospho-L-homoserine. ATP + L-Homoserine <=> ADP + O-Phospho-L-homoserine (R01771, EC 2.7.1.39). Catalysed by homoserine kinase type II: thrB2 (AAW51_3853).
- O-Phospho-L-homoserine <=> L-Threonine. O-Phospho-L-homoserine + H2O <=> L-Threonine + Orthophosphate (R01466, EC 4.2.3.1). Catalysed by threonine synthase: thrC (AAW51_2361).
- L-Threonine <=> Glycine. L-Threonine <=> Glycine + Acetaldehyde (R00751, EC 4.1.2.48). Catalysed by threonine aldolase: ltaE (AAW51_1775).
- L-Homoserine <=> L-Aspartate 4-semialdehyde. L-Homoserine + NAD+ <=> L-Aspartate 4-semialdehyde + NADH + H+ (R01773, EC 1.1.1.3). Catalysed by homoserine dehydrogenase: AAW51_2360.
- L-Homoserine <=> L-Aspartate 4-semialdehyde. L-Homoserine + NADP+ <=> L-Aspartate 4-semialdehyde + NADPH + H+ (R01775, EC 1.1.1.3). Catalysed by homoserine dehydrogenase: AAW51_2360.
- L-Homoserine <=> O-Succinyl-L-homoserine. Succinyl-CoA + L-Homoserine <=> CoA + O-Succinyl-L-homoserine (R01777, EC 2.3.1.46). Catalysed by homoserine O-acetyltransferase/O-succinyltransferase: metX (AAW51_0244).
- epsilon-Caprolactone <=> 6-Hydroxyhexanoic acid. epsilon-Caprolactone + H2O <=> 6-Hydroxyhexanoic acid (R03751, EC 3.1.1.17). Catalysed by gluconolactonase: AAW51_3073.
- N-Succinyl-LL-2,6-diaminoheptanedioate <=> LL-2,6-Diaminoheptanedioate. N-Succinyl-LL-2,6-diaminoheptanedioate + H2O <=> Succinate + LL-2,6-Diaminoheptanedioate (R02734, EC 3.5.1.18). Catalysed by succinyl-diaminopimelate desuccinylase: dapE (AAW51_2572), dapE (AAW51_3425), AAW51_4422.
- LL-2,6-Diaminoheptanedioate <=> meso-2,6-Diaminoheptanedioate (R02735, EC 5.1.1.7). Catalysed by diaminopimelate epimerase: dapF (AAW51_0947).
- meso-2,6-Diaminoheptanedioate <=> L-Lysine. meso-2,6-Diaminoheptanedioate <=> L-Lysine + CO2 (R00451, EC 4.1.1.20). Catalysed by diaminopimelate decarboxylase: lysA (AAW51_0951).
- L-Fuculose 1-phosphate <=> (S)-Lactaldehyde + Glycerone phosphate. L-Fuculose 1-phosphate <=> Glycerone phosphate + (S)-Lactaldehyde (R02262, EC 4.1.2.17). Catalysed by L-fuculose-phosphate aldolase: AAW51_0209.
- 2-Carboxy-2,5-dihydro-5-oxofuran-2-acetate <=> 2-Oxo-2,3-dihydrofuran-5-acetate. 2-Carboxy-2,5-dihydro-5-oxofuran-2-acetate <=> 2-Oxo-2,3-dihydrofuran-5-acetate + CO2 (R03470, EC 4.1.1.44). Catalysed by 4-carboxymuconolactone decarboxylase: pcaC (AAW51_1603), pcaC (AAW51_2379), pcaC (AAW51_4257).
- 3-Hydroxy-3-(4-methylpent-3-en-1-yl)glutaryl-CoA <=> 7-Methyl-3-oxo-6-octenoyl-CoA. 3-Hydroxy-3-(4-methylpent-3-en-1-yl)glutaryl-CoA <=> 7-Methyl-3-oxo-6-octenoyl-CoA + Acetate (R08090, EC 4.1.3.4). Catalysed by hydroxymethylglutaryl-CoA lyase: AAW51_4691.
- 7-Methyl-3-oxo-6-octenoyl-CoA <=> 5-Methylhex-4-enoyl-CoA + Acetyl-CoA. 7-Methyl-3-oxo-6-octenoyl-CoA + CoA <=> 5-Methylhex-4-enoyl-CoA + Acetyl-CoA (R08091, EC 2.3.1.16). Catalysed by acetyl-CoA acyltransferase: AAW51_2607, fadA.
- (2E)-5-Methylhexa-2,4-dienoyl-CoA <=> 3-Hydroxy-5-methylhex-4-enoyl-CoA. (2E)-5-Methylhexa-2,4-dienoyl-CoA + H2O <=> 3-Hydroxy-5-methylhex-4-enoyl-CoA (R08093, EC 4.2.1.17). Catalysed by enoyl-CoA hydratase: paaF.
- 5-Methyl-3-oxo-4-hexenoyl-CoA <=> 3-Methylcrotonyl-CoA. 5-Methyl-3-oxo-4-hexenoyl-CoA + CoA <=> 3-Methylcrotonyl-CoA + Acetyl-CoA (R08095, EC 2.3.1.16). Catalysed by acetyl-CoA acyltransferase: AAW51_2607, fadA.
- O-Phospho-L-serine <=> 3-Phosphonooxypyruvate. O-Phospho-L-serine + 2-Oxoglutarate <=> 3-Phosphonooxypyruvate + L-Glutamate (R04173, EC 2.6.1.52). Catalysed by phosphoserine aminotransferase: serC (AAW51_3728).
- 2,3,4,5-Tetrahydrodipicolinate <=> (2S,4S)-4-Hydroxy-2,3,4,5-tetrahydrodipicolinate. 2,3,4,5-Tetrahydrodipicolinate + NAD+ + H2O <=> (2S,4S)-4-Hydroxy-2,3,4,5-tetrahydrodipicolinate + NADH + H+ (R04198, EC 1.17.1.8). Catalysed by 4-hydroxy-tetrahydrodipicolinate reductase: dapB (AAW51_0284).
- 2,3,4,5-Tetrahydrodipicolinate <=> (2S,4S)-4-Hydroxy-2,3,4,5-tetrahydrodipicolinate. 2,3,4,5-Tetrahydrodipicolinate + NADP+ + H2O <=> (2S,4S)-4-Hydroxy-2,3,4,5-tetrahydrodipicolinate + NADPH + H+ (R04199, EC 1.17.1.8). Catalysed by 4-hydroxy-tetrahydrodipicolinate reductase: dapB.
- Protoanemonin <=> cis-Acetylacrylate. Protoanemonin + H2O <=> cis-Acetylacrylate (R05510, EC 3.1.1.45). Catalysed by carboxymethylenebutenolidase: AAW51_1413, AAW51_2712.
- 2,3,4,5-Tetrahydrodipicolinate <=> N-Succinyl-2-L-amino-6-oxoheptanedioate. Succinyl-CoA + 2,3,4,5-Tetrahydrodipicolinate + H2O <=> CoA + N-Succinyl-2-L-amino-6-oxoheptanedioate (R04365, EC 2.3.1.117). Catalysed by 2,3,4,5-tetrahydropyridine-2,6-dicarboxylate N-succinyltransferase: dapD (AAW51_2574).
- N-Succinyl-LL-2,6-diaminoheptanedioate <=> N-Succinyl-2-L-amino-6-oxoheptanedioate. N-Succinyl-LL-2,6-diaminoheptanedioate + 2-Oxoglutarate <=> N-Succinyl-2-L-amino-6-oxoheptanedioate + L-Glutamate (R04475, EC 2.6.1.17). Catalysed by acetylornithine/N-succinyldiaminopimelate aminotransferase: AAW51_3770; N-succinyldiaminopimelate aminotransferase: dapC (AAW51_2575).
- cis-4-Carboxymethylenebut-2-en-4-olide <=> 2-Maleylacetate. cis-4-Carboxymethylenebut-2-en-4-olide + H2O <=> 2-Maleylacetate (R03893, EC 3.1.1.45). Catalysed by carboxymethylenebutenolidase: AAW51_1413, AAW51_2712.
- Chloroacetaldehyde <=> Chloroacetic acid. Chloroacetaldehyde + NAD+ + H2O <=> Chloroacetic acid + NADH + H+ (R05286, EC 1.2.1.3). Catalysed by aldehyde dehydrogenase (NAD+): AAW51_3544.
- Chloroacetic acid <=> Glycolate. Chloroacetic acid + H2O <=> Glycolate + Hydrochloric acid (R05287, EC 3.8.1.2, 3.8.1.3). Catalysed by 2-haloacid dehalogenase: AAW51_0223, AAW51_4106; haloacetate dehalogenase: dehH (AAW51_0642), dehH (AAW51_2052).
- trans-3-Chloro-2-propene-1-ol <=> trans-3-Chloroallyl aldehyde. trans-3-Chloro-2-propene-1-ol + NAD+ <=> trans-3-Chloroallyl aldehyde + NADH + H+ (R05233, EC 1.1.1.1). Catalysed by S-(hydroxymethyl)glutathione dehydrogenase / alcohol dehydrogenase: frmA.
- trans-3-Chloroallyl aldehyde <=> trans-3-Chloroacrylic acid. trans-3-Chloroallyl aldehyde + H2O <=> trans-3-Chloroacrylic acid + 2 H+ (R05237, EC 1.2.1.3). Catalysed by aldehyde dehydrogenase (NAD+): AAW51_3544.
- cis-3-Chloro-2-propene-1-ol <=> cis-3-Chloroallyl aldehyde. cis-3-Chloro-2-propene-1-ol + NAD+ <=> cis-3-Chloroallyl aldehyde + NADH + H+ (R05234, EC 1.1.1.1). Catalysed by S-(hydroxymethyl)glutathione dehydrogenase / alcohol dehydrogenase: frmA.
- cis-3-Chloroallyl aldehyde <=> cis-3-Chloroacrylic acid. cis-3-Chloroallyl aldehyde + H2O <=> cis-3-Chloroacrylic acid + 2 H+ (R05238, EC 1.2.1.3). Catalysed by aldehyde dehydrogenase (NAD+): AAW51_3544.
- Phenylacetaldehyde <=> Phenylacetic acid. Phenylacetaldehyde + NAD+ + H2O <=> Phenylacetic acid + NADH + H+ (R02536, EC 1.2.1.39). Catalysed by phenylacetaldehyde dehydrogenase: feaB (AAW51_3569).
- Benzoylacetyl-CoA <=> Benzoyl-CoA. Benzoylacetyl-CoA + CoA <=> Benzoyl-CoA + Acetyl-CoA (R05506, EC 2.3.1.16). Catalysed by acetyl-CoA acyltransferase: AAW51_2607, fadA.
- Lactoyl-CoA <=> (S)-Lactate. Lactoyl-CoA + Acetate <=> (S)-Lactate + Acetyl-CoA (R05508, EC 2.8.3.1). Catalysed by propionate CoA-transferase: pct (AAW51_4737).
- cis-2-Chloro-4-carboxymethylenebut-2-en-1,4-olide <=> 2-Chloromaleylacetate. cis-2-Chloro-4-carboxymethylenebut-2-en-1,4-olide + H2O <=> 2-Chloromaleylacetate (R05511, EC 3.1.1.45). Catalysed by carboxymethylenebutenolidase: AAW51_1413, AAW51_2712.
- trans-4-Carboxymethylenebut-2-en-4-olide <=> 2-Maleylacetate. trans-4-Carboxymethylenebut-2-en-4-olide + H2O <=> 2-Maleylacetate (R06838, EC 3.1.1.45). Catalysed by carboxymethylenebutenolidase: AAW51_1413, AAW51_2712.
- Urea-1-carboxylate <=> CO2. Urea-1-carboxylate + H2O <=> 2 CO2 + 2 Ammonia (R00005, EC 3.5.1.54). Catalysed by allophanate hydrolase: AAW51_3085.
- N-Cyclohexylformamide <=> Cyclohexyl isocyanide. N-Cyclohexylformamide <=> Cyclohexyl isocyanide + H2O (R05771, EC 4.2.1.103). Catalysed by cyclohexyl-isocyanide hydratase: AAW51_3464.
- 2,5-Dichloro-carboxymethylenebut-2-en-4-olide <=> 2,5-Dichloro-4-oxohex-2-enedioate. 2,5-Dichloro-carboxymethylenebut-2-en-4-olide + H2O <=> 2,5-Dichloro-4-oxohex-2-enedioate (R06835, EC 3.1.1.45). Catalysed by carboxymethylenebutenolidase: AAW51_1413, AAW51_2712.
- 1-Hydroxymethylnaphthalene <=> 1-Naphthaldehyde. 1-Hydroxymethylnaphthalene + NAD+ <=> 1-Naphthaldehyde + NADH + H+ (R06917, EC 1.1.1.1). Catalysed by S-(hydroxymethyl)glutathione dehydrogenase / alcohol dehydrogenase: frmA.
- (2-Naphthyl)methanol <=> 2-Naphthaldehyde. (2-Naphthyl)methanol + NAD+ <=> 2-Naphthaldehyde + NADH + H+ (R06927, EC 1.1.1.1). Catalysed by S-(hydroxymethyl)glutathione dehydrogenase / alcohol dehydrogenase: frmA.
- 3-Hydroxy-5-oxohexanoate <=> 3-Hydroxy-5-oxohexanoyl-CoA. 3-Hydroxy-5-oxohexanoate + Acetyl-CoA <=> 3-Hydroxy-5-oxohexanoyl-CoA + Acetate (R07832, EC 2.8.3.8). Catalysed by acetate CoA/acetoacetate CoA-transferase alpha subunit: atoD (AAW51_0877); acetate CoA/acetoacetate CoA-transferase beta subunit: AAW51_0375, atoA (AAW51_0878).
- Thiobenzamide <=> Thiobenzamide S-oxide. Thiobenzamide + Oxygen + NADPH + H+ <=> Thiobenzamide S-oxide + NADP+ + H2O (R07836, EC 1.14.13.-). Catalysed by monooxygenase: AAW51_2435.
- Thiobenzamide S-oxide <=> Thiobenzamide S,S-dioxide. Thiobenzamide S-oxide + NADPH + H+ + Oxygen <=> Thiobenzamide S,S-dioxide + NADP+ + H2O (R07837, EC 1.14.13.-). Catalysed by monooxygenase: AAW51_2435.
- Trinitrotoluene <=> 4-Hydroxylamino-2,6-dinitrotoluene. Trinitrotoluene + 2 NADPH + 2 H+ <=> 4-Hydroxylamino-2,6-dinitrotoluene + 2 NADP+ + H2O (R08014, EC 1.-.-.-). Catalysed by N-ethylmaleimide reductase: nemA (AAW51_0056), nemA (AAW51_4144).
- Trinitrotoluene <=> 4-Hydroxylamino-2,6-dinitrotoluene. Trinitrotoluene + 2 NADH + 2 H+ <=> 4-Hydroxylamino-2,6-dinitrotoluene + 2 NAD+ + H2O (R08017, EC 1.-.-.-). Catalysed by N-ethylmaleimide reductase: nemA.
- Trinitrotoluene <=> 2-Hydroxylamino-4,6-dinitrotoluene. Trinitrotoluene + 2 NADH + 2 H+ <=> 2-Hydroxylamino-4,6-dinitrotoluene + 2 NAD+ + H2O (R08042, EC 1.-.-.-). Catalysed by N-ethylmaleimide reductase: nemA.
- Links (R)-(+)-Citronellal and Citronellate. (R)-(+)-Citronellal + NAD+ + H2O <=> Citronellate + NADH + H+ (R08087, EC 1.2.1.-). Catalysed by citronellol/citronellal dehydrogenase: atuG (AAW51_0617).
- Links (S)-(-)-Citronellal and Citronellate. (S)-(-)-Citronellal + NAD+ + H2O <=> Citronellate + NADH + H+ (R08096, EC 1.2.1.-). Catalysed by citronellol/citronellal dehydrogenase: atuG.
- 5-Fluoromuconolactone <=> 2-Maleylacetate. 5-Fluoromuconolactone + H2O <=> 2-Maleylacetate + Hydrofluoric acid (R08120, EC 3.1.1.45). Catalysed by carboxymethylenebutenolidase: AAW51_1413, AAW51_2712.
- 4-Fluoromuconolactone <=> 2-Maleylacetate. 4-Fluoromuconolactone + H2O <=> 2-Maleylacetate + Hydrofluoric acid (R08121, EC 3.1.1.45). Catalysed by carboxymethylenebutenolidase: AAW51_1413, AAW51_2712.
- 2,3,5-Trichlorodienelactone <=> 2,3,5-Trichloromaleylacetate. 2,3,5-Trichlorodienelactone + H2O <=> 2,3,5-Trichloromaleylacetate (R09136, EC 3.1.1.45). Catalysed by carboxymethylenebutenolidase: AAW51_1413, AAW51_2712.
- 3-Chloro-2-methyldienelactone <=> 3-Chloro-2-methylmaleylacetate. 3-Chloro-2-methyldienelactone + H2O <=> 3-Chloro-2-methylmaleylacetate (R09220, EC 3.1.1.45). Catalysed by carboxymethylenebutenolidase: AAW51_1413, AAW51_2712.
- 2-Chloro-5-methyl-cis-dienelactone <=> 2-Chloro-5-methylmaleylacetate. 2-Chloro-5-methyl-cis-dienelactone + H2O <=> 2-Chloro-5-methylmaleylacetate (R09222, EC 3.1.1.45). Catalysed by carboxymethylenebutenolidase: AAW51_1413, AAW51_2712.
- Links beta-Citronellol and (R)-(+)-Citronellal. beta-Citronellol + NAD+ <=> (R)-(+)-Citronellal + NADH + H+ (R10125, EC 1.1.1.-). Catalysed by citronellol/citronellal dehydrogenase: atuG.
- Links (-)-Citronellol and (S)-(-)-Citronellal. (-)-Citronellol + NAD+ <=> (S)-(-)-Citronellal + NADH + H+ (R10126, EC 1.1.1.-). Catalysed by citronellol/citronellal dehydrogenase: atuG.
- Methanesulfonic acid <=> Sulfite. Methanesulfonic acid + Reduced FMN + Oxygen <=> FMN + Sulfite + H2O + Formaldehyde (R10206, EC 1.14.14.34, 1.14.14.5). Catalysed by FMN reductase: ssuE (AAW51_4590); alkanesulfonate monooxygenase: ssuD (AAW51_4587).
- 3,24-Dioxocholest-4-en-26-oyl-CoA <=> 3-Oxochol-4-en-24-oyl-CoA. 3,24-Dioxocholest-4-en-26-oyl-CoA + CoA <=> 3-Oxochol-4-en-24-oyl-CoA + Propanoyl-CoA (R13467, EC 2.3.1.16). Catalysed by acetyl-CoA acyltransferase: AAW51_2607, fadA.
- 3,22-Dioxochol-4-en-24-oyl-CoA <=> 3-Oxopregnene-20-carboxyl-CoA. 3,22-Dioxochol-4-en-24-oyl-CoA + CoA <=> 3-Oxopregnene-20-carboxyl-CoA + Acetyl-CoA (R13471, EC 2.3.1.16). Catalysed by acetyl-CoA acyltransferase: AAW51_2607, fadA.
- (2E)-3-[(3aS,4S,5R,7aS)-5-Hydroxy-7a-methyl-1-oxooctahydro-1H-inden-4-yl]prop-2-enoyl-CoA <=> 3-[(3aS,4S,5R,7aS)-5-Hydroxy-7a-methyl-1-oxooctahydro-1H-inden-4-yl]-3-hydroxypropanoyl-CoA. (2E)-3-[(3aS,4S,5R,7aS)-5-Hydroxy-7a-methyl-1-oxooctahydro-1H-inden-4-yl]prop-2-enoyl-CoA + H2O <=> 3-[(3aS,4S,5R,7aS)-5-Hydroxy-7a-methyl-1-oxooctahydro-1H-inden-4-yl]-3-hydroxypropanoyl-CoA (R13477, EC 4.2.1.-). Catalysed by enoyl-CoA hydratase: AAW51_1302.
- 3-[(3aS,4S,5R,7aS)-5-Hydroxy-7a-methyl-1-oxooctahydro-1H-inden-4-yl]-3-oxopropanoyl-CoA <=> (3aS,4S,5R,7aS)-5-Hydroxy-7a-methyl-1-oxooctahydro-1H-indene-4-carboxyl-CoA + Acetyl-CoA. 3-[(3aS,4S,5R,7aS)-5-Hydroxy-7a-methyl-1-oxooctahydro-1H-inden-4-yl]-3-oxopropanoyl-CoA + CoA <=> (3aS,4S,5R,7aS)-5-Hydroxy-7a-methyl-1-oxooctahydro-1H-indene-4-carboxyl-CoA + Acetyl-CoA (R13479, EC 2.3.1.16). Catalysed by acetyl-CoA acyltransferase: AAW51_2607, fadA.
- 9-Carboxy-6-methyl-3,7-dioxononanoyl-CoA <=> 7-Carboxy-4-methyl-5-oxoheptanoyl-CoA. 9-Carboxy-6-methyl-3,7-dioxononanoyl-CoA + CoA <=> 7-Carboxy-4-methyl-5-oxoheptanoyl-CoA + Acetyl-CoA (R13483, EC 2.3.1.16). Catalysed by acetyl-CoA acyltransferase: AAW51_2607, fadA.
- 4-Nitrobenzoate <=> 4-Hydroxylaminobenzoate. 4-Nitrobenzoate + 2 NADPH + 2 H+ <=> 4-Hydroxylaminobenzoate + 2 NADP+ + H2O (R13557, EC 1.7.1.-). Catalysed by 4-nitrobenzoate reductase: AAW51_2038.
- Guanidine <=> Carboxyguanidine. ATP + Guanidine + HCO3- <=> ADP + Orthophosphate + Carboxyguanidine (R13626, EC 6.3.4.26). Catalysed by urea/guanidine carboxylase: AAW51_3084.

[Other genes on the map]
- AAW51_3337: carnitine dehydratase [K01796; EC 5.1.99.4]
- fdx (AAW51_3227): 2Fe-2S ferredoxin [K04755]

[Modules complete in this genome]
- Pentose phosphate pathway, non-oxidative phase, fructose-6P => ribose-5P (M00007)
- Entner-Doudoroff pathway, glucose-6P => glyceraldehyde-3P + pyruvate (M00008)
- Denitrification, nitrate => nitrogen (M00529)
- Assimilatory nitrate reduction, nitrate => ammonia (M00531)
- Dissimilatory nitrate reduction, nitrate => ammonia (M00530)
- Sulfur oxidation, SOX system, thiosulfate => sulfate (M00595)
- Phosphate acetyltransferase-acetate kinase pathway, acetyl-CoA => acetate (M00579)
- CAM (Crassulacean acid metabolism), dark (M00168)
- Reductive pentose phosphate cycle (Calvin cycle) (M00165)
- Sulfide oxidation, sulfide => sulfur (M00985)
- Methylcitrate cycle (M00982)
